Path2Models BMID000000140630: Dioxin degradation
Organism: Streptococcus pyogenes MGAS15252
2 reactions and 2 genes.
The model assigns no subsystems; reactions are grouped by the KEGG pathway of their KEGG reaction, so a group may be only a fragment of its pathway. Arrows are two-way because the pipeline did not curate directions.

reaction | equation | compartment | EC | gene rule | PMID
MNXR353_i: acetaldehyde:NAD+ oxidoreductase (CoA-acetylating) | H(+) + NADH(2-) + acetyl-CoA(4-) ⇌ CoA + acetaldehyde + NAD(+) | intracellular | 1.2.1.10 | MGAS15252_0060 | -
MNXR59574_i: R03966 | (3E)-2-oxohex-3-enedioate ⇌ (3E)-2-oxohex-3-enedioate | intracellular | 5.3.2.-, 5.3.2.6 | MGAS15252_0861 | -

Genes: MGAS15252_0861, MGAS15252_0060